Fluoroquinolone-degrading microbial community (Dengtongchu/Community_gsmm): Pantothenate and CoA biosynthesis
Organism: an organism or community that the file does not name
27 reactions and 18 genes.
The model file names no subsystems; reactions are grouped by the subsystem or pathway that their identifiers have in BiGG, VMH, KEGG or MetaCyc, so a group may be only a fragment of its pathway.

1. 3-methyl-2-oxobutanoate hydroxymethyltransferase (MOHMT_Nitrospira_sp__isolate_NOB03), EC 2.1.2.11
   3-Methyl-2-oxobutanoate + H2O + 5,10-Methylenetetrahydrofolate -> 2-Dehydropantoate + 5,6,7,8-Tetrahydrofolate  (cytosol)
   Genes: G_MEX5219046_1 [MEX5219046_1_Nitrospira_sp__isolate_NOB03]

2. 2-dehydropantoate 2-reductase (DPR_Nitrospira_sp__isolate_NOB03), EC 1.1.1.169
   2-Dehydropantoate + H+ + NADPH -> NADP+ + (R)-Pantoate  (cytosol)
   Genes: G_MEX5218699_1 [MEX5218699_1_Nitrospira_sp__isolate_NOB03]

3. Pantothenate kinase (PNTK_Nitrospira_sp__isolate_NOB03), EC 2.7.1.33
   ATP + (R)-Pantothenate -> D-4'-Phosphopantothenate + ADP + H+  (cytosol)
   Genes: G_MEX5218706_1 [MEX5218706_1_Nitrospira_sp__isolate_NOB03]

4. Phosphopantothenate-cysteine ligase (PPNCL2_Nitrospira_sp__isolate_NOB03), EC 6.3.2.5
   D-4'-Phosphopantothenate + CTP + L-Cysteine -> N-((R)-4-Phosphopantothenoyl)-L-cysteine + CMP + H+ + Diphosphate  (cytosol)
   Genes: G_MEX5219636_1 [MEX5219636_1_Nitrospira_sp__isolate_NOB03]

5. Phosphopantothenoylcysteine decarboxylase (PPCDC_Nitrospira_sp__isolate_NOB03), EC 4.1.1.36
   N-((R)-4-Phosphopantothenoyl)-L-cysteine + H+ -> CO2 + Pantetheine 4'-phosphate  (cytosol)
   Genes: G_MEX5219636_1 [MEX5219636_1_Nitrospira_sp__isolate_NOB03]

6. ATP:pantetheine-4'-phosphate adenylyltransferase (APPAT_Nitrospira_sp__isolate_NOB03), EC 2.7.7.3
   ATP + H+ + Pantetheine 4'-phosphate -> Dephospho-CoA + Diphosphate  (cytosol)
   Genes: G_MEX5218627_1 [MEX5218627_1_Nitrospira_sp__isolate_NOB03]

7. Dephospho-CoA kinase (DPCOAK_Nitrospira_sp__isolate_NOB03), EC 2.7.1.24
   ATP + Dephospho-CoA -> ADP + CoA + H+  (cytosol)
   Genes: G_MEX5216944_1 [MEX5216944_1_Nitrospira_sp__isolate_NOB03]

8. Pantetheine-phosphate adenylyltransferase (PTPATi_Nitrospira_sp__isolate_NOB03), EC 2.7.7.3
   ATP + H+ + Pantetheine 4'-phosphate -> Dephospho-CoA + Diphosphate  (cytosol)
   Genes: G_MEX5218627_1 [MEX5218627_1_Nitrospira_sp__isolate_NOB03]

9. 4'-Phosphopantothenate:L-cysteine ligase (PPNCL3_Nitrospira_sp__isolate_NOB03), EC 6.3.2.5
   D-4'-Phosphopantothenate + ATP + L-Cysteine -> N-((R)-4-Phosphopantothenoyl)-L-cysteine + AMP + H+ + Diphosphate  (cytosol)
   Genes: G_MEX5219636_1 [MEX5219636_1_Nitrospira_sp__isolate_NOB03]

10. 3-methyl-2-oxobutanoate hydroxymethyltransferase (MOHMT_Nitrospiraceae_bacterium_isolate_NOB01), EC 2.1.2.11
   3-Methyl-2-oxobutanoate + H2O + 5,10-Methylenetetrahydrofolate -> 2-Dehydropantoate + 5,6,7,8-Tetrahydrofolate  (cytosol)
   Genes: G_MEX5214101_1 [MEX5214101_1_Nitrospiraceae_bacterium_isolate_NOB01]

11. 2-dehydropantoate 2-reductase (DPR_Nitrospiraceae_bacterium_isolate_NOB01), EC 1.1.1.169
   2-Dehydropantoate + H+ + NADPH -> NADP+ + (R)-Pantoate  (cytosol)
   Genes: G_MEX5212762_1 [MEX5212762_1_Nitrospiraceae_bacterium_isolate_NOB01]

12. Pantothenate kinase (PNTK_Nitrospiraceae_bacterium_isolate_NOB01), EC 2.7.1.33
   ATP + (R)-Pantothenate -> D-4'-Phosphopantothenate + ADP + H+  (cytosol)
   Genes: G_MEX5212769_1 [MEX5212769_1_Nitrospiraceae_bacterium_isolate_NOB01]

13. Phosphopantothenate-cysteine ligase (PPNCL2_Nitrospiraceae_bacterium_isolate_NOB01), EC 6.3.2.5
   D-4'-Phosphopantothenate + CTP + L-Cysteine -> N-((R)-4-Phosphopantothenoyl)-L-cysteine + CMP + H+ + Diphosphate  (cytosol)
   Genes: G_MEX5214425_1 [MEX5214425_1_Nitrospiraceae_bacterium_isolate_NOB01]

14. Phosphopantothenoylcysteine decarboxylase (PPCDC_Nitrospiraceae_bacterium_isolate_NOB01), EC 4.1.1.36
   N-((R)-4-Phosphopantothenoyl)-L-cysteine + H+ -> CO2 + Pantetheine 4'-phosphate  (cytosol)
   Genes: G_MEX5214425_1 [MEX5214425_1_Nitrospiraceae_bacterium_isolate_NOB01]

15. ATP:pantetheine-4'-phosphate adenylyltransferase (APPAT_Nitrospiraceae_bacterium_isolate_NOB01), EC 2.7.7.3
   ATP + H+ + Pantetheine 4'-phosphate -> Dephospho-CoA + Diphosphate  (cytosol)
   Genes: G_MEX5213513_1 [MEX5213513_1_Nitrospiraceae_bacterium_isolate_NOB01]

16. Dephospho-CoA kinase (DPCOAK_Nitrospiraceae_bacterium_isolate_NOB01), EC 2.7.1.24
   ATP + Dephospho-CoA -> ADP + CoA + H+  (cytosol)
   Genes: G_MEX5212997_1 [MEX5212997_1_Nitrospiraceae_bacterium_isolate_NOB01]

17. Pantetheine-phosphate adenylyltransferase (PTPATi_Nitrospiraceae_bacterium_isolate_NOB01), EC 2.7.7.3
   ATP + H+ + Pantetheine 4'-phosphate -> Dephospho-CoA + Diphosphate  (cytosol)
   Genes: G_MEX5213513_1 [MEX5213513_1_Nitrospiraceae_bacterium_isolate_NOB01]

18. 4'-Phosphopantothenate:L-cysteine ligase (PPNCL3_Nitrospiraceae_bacterium_isolate_NOB01), EC 6.3.2.5
   D-4'-Phosphopantothenate + ATP + L-Cysteine -> N-((R)-4-Phosphopantothenoyl)-L-cysteine + AMP + H+ + Diphosphate  (cytosol)
   Genes: G_MEX5214425_1 [MEX5214425_1_Nitrospiraceae_bacterium_isolate_NOB01]

19. 3-methyl-2-oxobutanoate hydroxymethyltransferase (MOHMT_Nitrospiraceae_bacterium_isolate_NOB02), EC 2.1.2.11
   3-Methyl-2-oxobutanoate + H2O + 5,10-Methylenetetrahydrofolate -> 2-Dehydropantoate + 5,6,7,8-Tetrahydrofolate  (cytosol)
   Genes: G_MEX5280298_1 [MEX5280298_1_Nitrospiraceae_bacterium_isolate_NOB02]

20. 2-dehydropantoate 2-reductase (DPR_Nitrospiraceae_bacterium_isolate_NOB02), EC 1.1.1.169
   2-Dehydropantoate + H+ + NADPH -> NADP+ + (R)-Pantoate  (cytosol)
   Genes: G_MEX5280984_1 [MEX5280984_1_Nitrospiraceae_bacterium_isolate_NOB02]

21. Pantothenate kinase (PNTK_Nitrospiraceae_bacterium_isolate_NOB02), EC 2.7.1.33
   ATP + (R)-Pantothenate -> D-4'-Phosphopantothenate + ADP + H+  (cytosol)
   Genes: G_MEX5280977_1 [MEX5280977_1_Nitrospiraceae_bacterium_isolate_NOB02]

22. Phosphopantothenate-cysteine ligase (PPNCL2_Nitrospiraceae_bacterium_isolate_NOB02), EC 6.3.2.5
   D-4'-Phosphopantothenate + CTP + L-Cysteine -> N-((R)-4-Phosphopantothenoyl)-L-cysteine + CMP + H+ + Diphosphate  (cytosol)
   Genes: G_MEX5282329_1 [MEX5282329_1_Nitrospiraceae_bacterium_isolate_NOB02]

23. Phosphopantothenoylcysteine decarboxylase (PPCDC_Nitrospiraceae_bacterium_isolate_NOB02), EC 4.1.1.36
   N-((R)-4-Phosphopantothenoyl)-L-cysteine + H+ -> CO2 + Pantetheine 4'-phosphate  (cytosol)
   Genes: G_MEX5282329_1 [MEX5282329_1_Nitrospiraceae_bacterium_isolate_NOB02]

24. ATP:pantetheine-4'-phosphate adenylyltransferase (APPAT_Nitrospiraceae_bacterium_isolate_NOB02), EC 2.7.7.3
   ATP + H+ + Pantetheine 4'-phosphate -> Dephospho-CoA + Diphosphate  (cytosol)
   Genes: G_MEX5281964_1 [MEX5281964_1_Nitrospiraceae_bacterium_isolate_NOB02]

25. Dephospho-CoA kinase (DPCOAK_Nitrospiraceae_bacterium_isolate_NOB02), EC 2.7.1.24
   ATP + Dephospho-CoA -> ADP + CoA + H+  (cytosol)
   Genes: G_MEX5280701_1 [MEX5280701_1_Nitrospiraceae_bacterium_isolate_NOB02]

26. Pantetheine-phosphate adenylyltransferase (PTPATi_Nitrospiraceae_bacterium_isolate_NOB02), EC 2.7.7.3
   ATP + H+ + Pantetheine 4'-phosphate -> Dephospho-CoA + Diphosphate  (cytosol)
   Genes: G_MEX5281964_1 [MEX5281964_1_Nitrospiraceae_bacterium_isolate_NOB02]

27. 4'-Phosphopantothenate:L-cysteine ligase (PPNCL3_Nitrospiraceae_bacterium_isolate_NOB02), EC 6.3.2.5
   D-4'-Phosphopantothenate + ATP + L-Cysteine -> N-((R)-4-Phosphopantothenoyl)-L-cysteine + AMP + H+ + Diphosphate  (cytosol)
   Genes: G_MEX5282329_1 [MEX5282329_1_Nitrospiraceae_bacterium_isolate_NOB02]

Genes: G_MEX5218627_1, G_MEX5216944_1, G_MEX5218699_1, G_MEX5219046_1, G_MEX5218706_1, G_MEX5219636_1, G_MEX5213513_1, G_MEX5212997_1, G_MEX5212762_1, G_MEX5214101_1, G_MEX5212769_1, G_MEX5214425_1, G_MEX5281964_1, G_MEX5280701_1, G_MEX5280984_1, G_MEX5280298_1, G_MEX5280977_1, G_MEX5282329_1